Path2Models BMID000000140669: Histidine metabolism
Organism: Acaryochloris marina (strain MBIC 11017)
13 reactions and 27 genes.
The model assigns no subsystems; reactions are grouped by the KEGG pathway of their KEGG reaction, so a group may be only a fragment of its pathway. Arrows are two-way because the pipeline did not curate directions.

reaction | equation | compartment | EC | gene rule | PMID
MNXR55088_i: 1-(5-phospho-D-ribosyl)-ATP:diphosphate phospho-alpha-D-ribosyl-transferase | ATP + 5-phosphoribosyl diphosphate ⇌ diphosphate(3-) + 1-(5-phospho-D-ribosyl)-ATP | intracellular | 2.4.2.17 | AM1_3991 or AM1_3992 or MetaCyc_GCZJ_3978_MONOMER or MetaCyc_GCZJ_3979_MONOMER | -
MNXR4426_i: Phosphoribosyl-ATP pyrophosphohydrolase | H(+) + diphosphate(3-) + 1-(5-phosphoribosyl)-5'-AMP ⇌ 1-(5-phospho-D-ribosyl)-ATP + H2O | intracellular | 3.6.1.31 | AM1_2558 or MetaCyc_GCZJ_2547_MONOMER | -
MNXR31722_i: 5-Amino-2-oxopentanoate:2-oxoglutarate aminotransferase | 3-(imidazol-4-yl)-2-oxopropyl phosphate(2-) + L-glutamate ⇌ L-histidinol phosphate(1-) + 2-oxoglutarate | intracellular | 2.6.1.9 | AM1_5733 or MetaCyc_GCZJ_5720_MONOMER | -
MNXR2969_i: L-Histidinol-phosphate phosphohydrolase | L-histidinol(1+) + phosphate ⇌ L-histidinol phosphate(1-) + H2O | intracellular | 3.1.3.15 | MetaCyc_GCZJ_3976_MONOMER | -
MNXR4439_i: N-(5'-Phospho-D-ribosylformimino)-5-amino-1- (5''-phospho-D-ribosyl)-4-imidazolecarboxamide ketol-isomerase | 1-(5-phospho-D-ribosyl)-5-[(5-phospho-D-ribosylamino)methylideneamino]imidazole-4-carboxamide(4-) ⇌ 5-[(5-phospho-1-deoxy-D-ribulos-1-ylimino)methylamino]-1-(5-phospho-D-ribosyl)imidazole-4-carboxamide | intracellular | 5.3.1.16 | AM1_1514 or MetaCyc_GCZJ_1504_MONOMER | -
MNXR31741_i: R04558 | H(+) + D-erythro-1-(imidazol-4-yl)glycerol 3-phosphate(2-) + 5-amino-1-(5-phospho-D-ribosyl)imidazole-4-carboxamide(2-) + L-glutamate ⇌ 5-[(5-phospho-1-deoxy-D-ribulos-1-ylimino)methylamino]-1-(5-phospho-D-ribosyl)imidazole-4-carboxamide + L-glutamine zwitterion | intracellular | 2.4.2.-, 4.1.3.- | AM1_5790 or AM1_2049 or MetaCyc_GCZJ_2039_MONOMER or MetaCyc_GCZJ_5777_MONOMER | -
MNXR4424_i: 1-(5-phospho-D-ribosyl)-AMP 1,6-hydrolase | 1-(5-phospho-D-ribosyl)-5-[(5-phospho-D-ribosylamino)methylideneamino]imidazole-4-carboxamide(4-) ⇌ 1-(5-phosphoribosyl)-5'-AMP + H2O | intracellular | 3.5.4.19 | AM1_2558 or AM1_3053 or MetaCyc_GCZJ_2547_MONOMER or MetaCyc_GCZJ_3042_MONOMER | -
MNXR6633_i: N-Formyl-L-aspartate amidohydrolase | H2O + N-formyl-L-aspartate(2-) ⇌ formate + L-aspartate(1-) | intracellular | 3.5.1.15, 3.5.1.8 | AM1_5959 | -
MNXR3090_i: D-erythro-1-(Imidazol-4-yl)glycerol 3-phosphate hydro-lyase | 3-(imidazol-4-yl)-2-oxopropyl phosphate(2-) + H2O ⇌ D-erythro-1-(imidazol-4-yl)glycerol 3-phosphate(2-) | intracellular | 4.2.1.19 | - | -
MNXR2964_i: L-histidine carboxy-lyase (histamine-forming) | H(+) + L-histidine zwitterion ⇌ CO(2) + histaminium | intracellular | 4.1.1.22, 4.1.1.28 | AM1_6060 or MetaCyc_GCZJ_6046_MONOMER | -
MNXR3098_i: Imidazole acetaldehyde:NAD+ oxidoreductase | 2 H(+) + NADH(2-) + imidazole-4-acetate ⇌ imidazole-4-acetaldehyde + H2O + NAD(+) | intracellular | 1.2.1.3 | AM1_1336 or AM1_3110 or MetaCyc_GCZJ_1855_MONOMER | -
MNXR59227_i: L-histidinal:NAD+ oxidoreductase | H2O + L-histidinal + NAD(+) ⇌ 2 H(+) + NADH(2-) + L-histidine zwitterion | intracellular | 1.1.1.23 | AM1_2902 or AM1_3589 or MetaCyc_GCZJ_2891_MONOMER or MetaCyc_GCZJ_3576_MONOMER | -
MNXR58251_i: L-Histidinol:NAD+ oxidoreductase | H(+) + NADH(2-) + L-histidinal ⇌ L-histidinol(1+) + NAD(+) | intracellular | 1.1.1.23 | AM1_2902 or AM1_3589 or MetaCyc_GCZJ_2891_MONOMER or MetaCyc_GCZJ_3576_MONOMER | -